Glycerophospholipid metabolism - Wolbachia endosymbiont of Carposina sasakii
KEGG pathway wec00564
Organism: Wolbachia endosymbiont of Carposina sasakii (Prokaryotes > Bacteria > Alphaproteobacteria > Wolbachia)
Genes are placed on KEGG's reference pathway by orthology. The organism may not use every step.
Class: Metabolism > Lipid metabolism

Phosphatidylethanolamine (PE) biosynthesis, PA => PS => PE (module M00093, complete in this genome):
1) Phosphatidate => CDP-diacylglycerol. CTP + Phosphatidate <=> Diphosphate + CDP-diacylglycerol (R01799, EC 2.7.7.41). Catalysed by phosphatidate cytidylyltransferase: wCauA_05620.
2) CDP-diacylglycerol => Phosphatidylserine. CDP-diacylglycerol + L-Serine <=> CMP + Phosphatidylserine (R01800, EC 2.7.8.8). Catalysed by CDP-diacylglycerol---serine O-phosphatidyltransferase: wCauA_07095.
3) Phosphatidylserine => Phosphatidylethanolamine. Phosphatidylserine <=> Phosphatidylethanolamine + CO2 (R02055, EC 4.1.1.65). Catalysed by phosphatidylserine decarboxylase: wCauA_07090.

Further reactions:
- 1,2-Diacyl-sn-glycerol => Phosphatidate. ATP + 1,2-Diacyl-sn-glycerol <=> ADP + Phosphatidate (R02240, EC 2.7.1.107). Catalysed by diacylglycerol kinase (ATP): wCauA_00390.
- sn-Glycerol 3-phosphate <=> Glycerone phosphate. sn-Glycerol 3-phosphate + NAD+ <=> Glycerone phosphate + NADH + H+ (R00842, EC 1.1.1.94). Catalysed by glycerol-3-phosphate dehydrogenase (NAD(P)+): wCauA_04830.
- 1-Acyl-sn-glycerol 3-phosphate => Phosphatidate. Phosphatidate + CoA <=> 1-Acyl-sn-glycerol 3-phosphate + Acyl-CoA (R02241, EC 2.3.1.51). Catalysed by 1-acyl-sn-glycerol-3-phosphate acyltransferase: wCauA_00455.
- Glycerone phosphate => sn-Glycerol 1-phosphate. sn-Glycerol 1-phosphate + NAD+ <=> Glycerone phosphate + NADH + H+ (R05679, EC 1.1.1.261). Catalysed by glycerol-1-phosphate dehydrogenase [NAD(P)+]: wCauA_04565.
- Glycerone phosphate => sn-Glycerol 1-phosphate. sn-Glycerol 1-phosphate + NADP+ <=> Glycerone phosphate + NADPH + H+ (R05680, EC 1.1.1.261). Catalysed by glycerol-1-phosphate dehydrogenase [NAD(P)+]: wCauA_04565.
- sn-Glycerol 3-phosphate <=> Glycerone phosphate. sn-Glycerol 3-phosphate + NADP+ <=> Glycerone phosphate + NADPH + H+ (R00844, EC 1.1.1.94). Catalysed by glycerol-3-phosphate dehydrogenase (NAD(P)+): wCauA_04830.
- sn-Glycerol 3-phosphate => 1-Acyl-sn-glycerol 3-phosphate. Acyl phosphate + sn-Glycerol 3-phosphate <=> 1-Acyl-sn-glycerol 3-phosphate + Orthophosphate (R12241, EC 2.3.1.275). Catalysed by acyl phosphate:glycerol-3-phosphate acyltransferase: wCauA_07115.
- CDP-diacylglycerol => Phosphatidylglycerophosphate. CDP-diacylglycerol + sn-Glycerol 3-phosphate <=> CMP + Phosphatidylglycerophosphate (R01801, EC 2.7.8.5). Catalysed by CDP-diacylglycerol---glycerol-3-phosphate 3-phosphatidyltransferase: pgsA (wCauA_06075).

Other genes on the map:
- wCauA_04835: phosphatidylglycerophosphatase

Modules complete in this genome:
- Phosphatidylethanolamine (PE) biosynthesis, PA => PS => PE (M00093)
